A KEGG organism pathway
Organism: Variovorax paradoxus S110 (Prokaryotes > Bacteria > Betaproteobacteria > Variovorax)
Genes are placed on KEGG's reference pathway by orthology. The organism may not use every step.

## Reaction sequence 1
(1) L-Tyrosine <=> 3-(4-Hydroxyphenyl)pyruvate. L-Tyrosine + 2-Oxoglutarate <=> 3-(4-Hydroxyphenyl)pyruvate + L-Glutamate (R00734, EC 2.6.1.1, 2.6.1.57, 2.6.1.9). Catalysed by aspartate aminotransferase: Vapar_6360, Vapar_5800, Vapar_0312; histidinol-phosphate aminotransferase: Vapar_2556, Vapar_1167, Vapar_1479; aromatic-amino-acid transaminase: Vapar_2139.
(2) 3-(4-Hydroxyphenyl)pyruvate => Homogentisate. 3-(4-Hydroxyphenyl)pyruvate + Oxygen <=> Homogentisate + CO2 (R02521, EC 1.13.11.27). Catalysed by 4-hydroxyphenylpyruvate dioxygenase: Vapar_4766.
(3) Homogentisate => 4-Maleylacetoacetate. Homogentisate + Oxygen <=> 4-Maleylacetoacetate (R02519, EC 1.13.11.5). Catalysed by homogentisate 1,2-dioxygenase: Vapar_0289.
(4) 4-Maleylacetoacetate <=> 4-Fumarylacetoacetate (R03181, EC 5.2.1.2). Catalysed by maleylacetoacetate isomerase: Vapar_2019.
(5) 4-Fumarylacetoacetate => Acetoacetate + Fumarate. Acetoacetate + Fumarate <=> 4-Fumarylacetoacetate + H2O (R01364, EC 3.7.1.2). Catalysed by fumarylacetoacetase: Vapar_0287, Vapar_0100; fumarylacetoacetate (FAA) hydrolase: Vapar_4783.

## Reaction sequence 2
(1) 3,4-Dihydroxyphenylacetate <=> 2-Hydroxy-5-carboxymethylmuconate semialdehyde. 3,4-Dihydroxyphenylacetate + Oxygen <=> 2-Hydroxy-5-carboxymethylmuconate semialdehyde (R03303, EC 1.13.11.15). Catalysed by 3,4-dihydroxyphenylacetate 2,3-dioxygenase: Vapar_0242.
(2) 2-Hydroxy-5-carboxymethylmuconate semialdehyde <=> 5-Carboxymethyl-2-hydroxymuconate. 2-Hydroxy-5-carboxymethylmuconate semialdehyde + NAD+ + H2O <=> 5-Carboxymethyl-2-hydroxymuconate + NADH + H+ (R04418, EC 1.2.1.60). Catalysed by 5-carboxymethyl-2-hydroxymuconic-semialdehyde dehydrogenase: Vapar_0243.
(3) 5-Carboxymethyl-2-hydroxymuconate <=> 5-Carboxy-2-oxohept-3-enedioate (R04379, EC 5.3.3.10). Catalysed by 5-carboxymethyl-2-hydroxymuconate isomerase: Vapar_0241.
(4) 5-Carboxy-2-oxohept-3-enedioate => 2-Hydroxyhepta-2,4-dienedioate. 5-Carboxy-2-oxohept-3-enedioate <=> 2-Hydroxyhepta-2,4-dienedioate + CO2 (R04380, EC 4.1.1.68). Catalysed by 5-oxopent-3-ene-1,2,5-tricarboxylate decarboxylase / 2-hydroxyhepta-2,4-diene-1,7-dioate isomerase: Vapar_0245, Vapar_0244.
(5) 2-Hydroxyhepta-2,4-dienedioate <=> 2-Oxohept-3-enedioate. 2-Oxohept-3-enedioate <=> 2-Hydroxyhepta-2,4-dienedioate (R04134, EC 5.3.3.-). Catalysed by 5-oxopent-3-ene-1,2,5-tricarboxylate decarboxylase / 2-hydroxyhepta-2,4-diene-1,7-dioate isomerase: Vapar_0245, Vapar_0244.

## Further reactions
2,5-Dihydroxybenzoate => Maleylpyruvate. 2,5-Dihydroxybenzoate + Oxygen <=> Maleylpyruvate (R02656, EC 1.13.11.4). Catalysed by gentisate 1,2-dioxygenase: Vapar_0655, Vapar_0353.
3-Fumarylpyruvate => Pyruvate + Fumarate. 3-Fumarylpyruvate + H2O <=> Fumarate + Pyruvate (R01085, EC 3.7.1.20). Catalysed by fumarylpyruvate hydrolase: Vapar_2018, Vapar_0354, Vapar_3551.
2-Hydroxyhepta-2,4-dienedioate => 2,4-Dihydroxyhept-2-enedioate. 2-Hydroxyhepta-2,4-dienedioate + H2O <=> 2,4-Dihydroxyhept-2-enedioate (R06897, EC 4.2.1.-). Catalysed by 2-oxo-hept-3-ene-1,7-dioate hydratase: Vapar_0240.
2,4-Dihydroxyhept-2-enedioate => Succinate semialdehyde. Succinate semialdehyde + Pyruvate <=> 2,4-Dihydroxyhept-2-enedioate (R01647, EC 4.1.2.52). Catalysed by 4-hydroxy-2-oxoheptanedioate aldolase: Vapar_0239, Vapar_1950, Vapar_5698.
Succinate semialdehyde => Succinate. Succinate semialdehyde + NAD+ + H2O <=> Succinate + NADH + H+ (R00713, EC 1.2.1.16). Catalysed by succinate-semialdehyde dehydrogenase / glutarate-semialdehyde dehydrogenase: Vapar_6328, Vapar_4701, Vapar_5639, Vapar_1951, Vapar_3920.
Succinate semialdehyde => Succinate. Succinate semialdehyde + NADP+ + H2O <=> Succinate + NADPH + H+ (R00714, EC 1.2.1.16, 1.2.1.79). Catalysed by succinate-semialdehyde dehydrogenase / glutarate-semialdehyde dehydrogenase: Vapar_6328, Vapar_4701, Vapar_5639, Vapar_1951, Vapar_3920.
2-Oxohept-3-enedioate => 2,4-Dihydroxyhept-2-enedioate. 2-Oxohept-3-enedioate + H2O <=> 2,4-Dihydroxyhept-2-enedioate (R04132, EC 4.2.1.-). Catalysed by 2-oxo-hept-3-ene-1,7-dioate hydratase: Vapar_0240.
(R)-3-(4-Hydroxyphenyl)lactate <=> 3-(4-Hydroxyphenyl)pyruvate. (R)-3-(4-Hydroxyphenyl)lactate + NAD+ <=> 3-(4-Hydroxyphenyl)pyruvate + NADH + H+ (R03337, EC 1.1.1.237). Catalysed by hydroxycarboxylate dehydrogenase B: Vapar_0782.
(R)-3-(4-Hydroxyphenyl)lactate <=> 3-(4-Hydroxyphenyl)pyruvate. (R)-3-(4-Hydroxyphenyl)lactate + NADP+ <=> 3-(4-Hydroxyphenyl)pyruvate + NADPH + H+ (R03339, EC 1.1.1.237). Catalysed by hydroxycarboxylate dehydrogenase B: Vapar_0782.
3,4-Dihydroxyphenylethyleneglycol <=> 3,4-Dihydroxymandelaldehyde. 3,4-Dihydroxyphenylethyleneglycol + NAD+ <=> 3,4-Dihydroxymandelaldehyde + NADH + H+ (R04880, EC 1.1.1.1). Catalysed by S-(hydroxymethyl)glutathione dehydrogenase / alcohol dehydrogenase: Vapar_1703.

This pathway is Tyrosine metabolism - Variovorax paradoxus S110.
KEGG pathway vap00350
Class: Metabolism > Amino acid metabolism

## Modules complete in this genome
Tyrosine degradation, tyrosine => homogentisate (M00044)
Homoprotocatechuate degradation, homoprotocatechuate => 2-oxohept-3-enedioate (M00533)
